OptFlux repository model iMM904: Glycine and Serine Metabolism
Organism: Saccharomyces cerevisiae S288C
19 reactions and 17 genes.

1. Alanine glyoxylate aminotransferase irreversible, EC 2.6.1.44
   L Alanine + Glyoxylate -> Glycine + Pyruvate  (cytosol)
   Genes: AGX1 [YFL030W]

2. glycine hydroxymethyltransferase reversible, EC 2.1.2.1
   L Serine + 5 6 7 8 Tetrahydrofolate <-> Glycine + H2O + 5 10 Methylenetetrahydrofolate  (cytosol)
   Genes: SHM2 [YLR058C]

3. glycine hydroxymethyltransferase reversible mitochondrial, EC 2.1.2.1
   L Serine + 5 6 7 8 Tetrahydrofolate <-> Glycine + H2O + 5 10 Methylenetetrahydrofolate  (mitochondria)
   Genes: SHM1 [YBR263W]

4. glycine cleavage complex lipoamide mitochondrial, EC 1.4.4.2
   Glycine + H + Lipoamide <-> S aminomethyldihydrolipoamide + CO2  (mitochondria)
   Genes: GCV1 [YDR019C] and GCV2 [YMR189W] and GCV3 [YAL044C] and LPD1 [YFL018C]

5. glycine cleavage system lipoamide irreversible mitochondrial, EC 2.1.2.10
   S aminomethyldihydrolipoamide + 5 6 7 8 Tetrahydrofolate -> Dihydrolipoamide + 5 10 Methylenetetrahydrofolate + Ammonium  (mitochondria)
   Genes: GCV1 [YDR019C] and GCV2 [YMR189W] and GCV3 [YAL044C] and LPD1 [YFL018C]

6. glycine cleavage complex lipoamide mitochondrial, EC 1.8.1.4
   Dihydrolipoamide + NAD+ <-> H + Lipoamide + Nicotinamide adenine dinucleotide reduced  (mitochondria)
   Genes: GCV1 [YDR019C] and GCV2 [YMR189W] and GCV3 [YAL044C] and LPD1 [YFL018C]

7. glycine cleavage complex lipoylprotein mitochondrial, EC 1.4.4.2
   Glycine + H + Lipoylprotein <-> S Aminomethyldihydrolipoylprotein + CO2  (mitochondria)
   Genes: GCV1 [YDR019C] and GCV2 [YMR189W] and GCV3 [YAL044C] and LPD1 [YFL018C]

8. glycine cleavage complex lipoylprotein irreversible mitochondrial, EC 2.1.2.10
   S Aminomethyldihydrolipoylprotein + 5 6 7 8 Tetrahydrofolate -> Dihydrolipolprotein + 5 10 Methylenetetrahydrofolate + Ammonium  (mitochondria)
   Genes: GCV1 [YDR019C] and GCV2 [YMR189W] and GCV3 [YAL044C] and LPD1 [YFL018C]

9. glycine cleavage complex lipoylprotein mitochondrial, EC 1.8.1.4
   Dihydrolipolprotein + NAD+ <-> H + Lipoylprotein + Nicotinamide adenine dinucleotide reduced  (mitochondria)
   Genes: GCV1 [YDR019C] and GCV2 [YMR189W] and GCV3 [YAL044C] and LPD1 [YFL018C]

10. glycine cleavage system mitochondrial, EC 2.1.2.10
   Glycine + NAD+ + 5 6 7 8 Tetrahydrofolate -> CO2 + 5 10 Methylenetetrahydrofolate + Nicotinamide adenine dinucleotide reduced + Ammonium  (mitochondria)
   Genes: GCV1 [YDR019C] and GCV2 [YMR189W] and GCV3 [YAL044C] and LPD1 [YFL018C]

11. homoserine dehydrogenase NADH irreversible, EC 1.1.1.3
   L Aspartate 4 semialdehyde + H + Nicotinamide adenine dinucleotide reduced -> L Homoserine + NAD+  (cytosol)
   Genes: HOM6 [YJR139C]

12. homoserine kinase, EC 2.7.1.39
   ATP + L Homoserine -> ADP + H + O Phospho L homoserine  (cytosol)
   Genes: THR1 [YHR025W]

13. homoserine dehydrogenase NADP irreversible, EC 1.1.1.3
   L Aspartate 4 semialdehyde + H + Nicotinamide adenine dinucleotide phosphate reduced -> L Homoserine + NADP+  (cytosol)
   Genes: HOM6 [YJR139C]

14. phosphoglycerate dehydrogenase, EC 1.1.1.95
   3 Phospho D glycerate + NAD+ -> 3 Phosphohydroxypyruvate + H + Nicotinamide adenine dinucleotide reduced  (cytosol)
   Genes: SER3 [YER081W] or SER33 [YIL074C]

15. phosphoserine transaminase, EC 2.6.1.52
   3 Phosphohydroxypyruvate + L Glutamate -> 2 Oxoglutarate + O Phospho L serine  (cytosol)
   Genes: SER1 [YOR184W]

16. phosphoserine phosphatase L serine, EC 3.1.3.3
   H2O + O Phospho L serine -> Phosphate + L Serine  (cytosol)
   Genes: SER2 [YGR208W]

17. cystathionine beta synthase, EC 4.2.1.22
   L Homocysteine + L Serine -> L Cystathionine + H2O  (cytosol)
   Genes: CYS4 [YGR155W]

18. L serine dehydrogenase, EC 1.1.1.276
   NADP+ + L Serine <-> 2 Aminomalonate semialdehyde + H + Nicotinamide adenine dinucleotide phosphate reduced  (cytosol)
   Genes: ORA1 [YMR226C]

19. L serine deaminase, EC 4.3.1.17
   L Serine -> Ammonium + Pyruvate  (cytosol)
   Genes: CHA1 [YCL064C] or SDL1 [YIL168W]

Genes: AGX1, CYS4, GCV1, GCV2, GCV3, LPD1, SHM2, SHM1, HOM6, THR1, ORA1, SER3, SER33, SER1, SER2, CHA1, SDL1